KBase model GCF_000024105.1: Arginine and proline metabolism
Organism: Anaerococcus prevotii DSM 20548
12 reactions and 9 genes.
The model file names no subsystems; reactions are grouped by the subsystem or pathway that their identifiers have in BiGG, VMH, KEGG or MetaCyc, so a group may be only a fragment of its pathway.

- L-Glutamate5-semialdehyde → H2O + H+ + 1-Pyrroline-5-carboxylate in the cytosol. L-glutamate 5-semialdehyde dehydratase (spontaneous), no gene assigned. KEGG R03314.
- NADH + 2 H+ + 1-Pyrroline-5-carboxylate → NAD + L-Proline in the cytosol. L-Proline:NAD+ 5-oxidoreductase (EC 1.5.1.2), no gene assigned. KEGG R01248.
- H2O + L-Arginine → NH3 + Citrulline in the cytosol. L-Arginine iminohydrolase (EC 3.5.3.6), encoded by APRE_RS01425. KEGG R00552.
- L-Arginine + H+ → CO2 + Agmatine in the cytosol. L-arginine carboxy-lyase (agmatine-forming) (EC 4.1.1.19), encoded by APRE_RS05140. KEGG R00566.
- H2O + N-Acetylornithine ⇌ Acetate + Ornithine in the cytosol. N2-Acetyl-L-ornithine amidohydrolase (EC 3.5.1.14, 3.5.1.16), encoded by APRE_RS07355. KEGG R00669.
- Ornithine + H+ → CO2 + Putrescine in the cytosol. L-ornithine carboxy-lyase (putrescine-forming) (EC 4.1.1.17), encoded by APRE_RS05140. KEGG R00670.
- Ornithine + Carbamoylphosphate → Phosphate + H+ + Citrulline in the cytosol. Carbamoyl-phosphate:L-ornithine carbamoyltransferase (EC 2.1.3.3), encoded by APRE_RS00155 and APRE_RS00205 and APRE_RS07360. KEGG R01398.
- H2O + NADP + 4-Aminobutanal → NADPH + 2 H+ + GABA in the cytosol. 4-Aminobutyraldehyde:NAD+ oxidoreductase (EC 1.2.1.3), encoded by APRE_RS05875 and APRE_RS02660. KEGG R01986.
- H2O + NAD + 4-Aminobutanal ⇌ NADH + 2 H+ + GABA in the cytosol. 4-aminobutanal:NAD+ 1-oxidoreductase (EC 1.2.1.-, 1.2.1.19, 1.2.1.3), encoded by APRE_RS05875 and APRE_RS02660. KEGG R02549.
- H2O2 + 4-Aminobutanal + 1,3-Propanediamine → H2O + O2 + Spermidine in the cytosol. Spermidine:(acceptor) oxidoreductase (EC 1.5.3.14, 1.5.99.6), no gene assigned. KEGG R01914.
- Acetyl-CoA + Spermidine → CoA + H+ + N8-Acetylspermidine in the cytosol. Spermidine acetyltransferase (N8) (EC 2.3.1.57), encoded by APRE_RS02825.
- L-Glutamate + L-Glutamate5-semialdehyde → 2-Oxoglutarate + Ornithine in the cytosol. L-Ornithine:2-oxo-acid aminotransferase (EC 2.6.1.13), no gene assigned. KEGG R00667.

Genes: APRE_RS05140, APRE_RS02825, APRE_RS01425, APRE_RS07355, APRE_RS05875, APRE_RS02660, APRE_RS00155, APRE_RS00205, APRE_RS07360